Terpenoid backbone biosynthesis in Bacteroides sp. CAG:709
Subsystem of 1262748.0 (lanl/friendlyNets), a genome-scale metabolic model of Bacteroides sp. CAG:709. It holds 13 reactions and 6 genes.
The model file names no subsystems; reactions are grouped by the subsystem or pathway that their identifiers have in BiGG, VMH, KEGG or MetaCyc, so a group may be only a fragment of its pathway.

- 2-C-methyl-D-erythritol4-phosphate + NADP <-> NADPH + H+ + 1-deoxy-D-xylulose5-phosphate in the cytosol. 1-Deoxy-D-xylulose-5-phosphate isomeroreductase (EC 1.1.1.267), encoded by CDA94963.1.
- CTP + 2-C-methyl-D-erythritol4-phosphate -> 4--cytidine5-diphospho-2-C-methyl-D-erythritol + PPi in the cytosol. CTP: 2-C-Methyl-D-erythritol 4-phosphate cytidylyltransferase (EC 2.7.7.60), encoded by CDA95319.1.
- ATP + 4--cytidine5-diphospho-2-C-methyl-D-erythritol -> ADP + H+ + 2-phospho-4--cytidine5-diphospho-2-C-methyl-D-erythritol in the cytosol. ATP:4-(Cytidine 5'-diphospho)-2-C-methyl-D-erythritol 2-phosphotransferase (EC 2.7.1.148), no gene assigned.
- 2-phospho-4--cytidine5-diphospho-2-C-methyl-D-erythritol <-> 2-C-methyl-D-erythritol2-4-cyclodiphosphate + CMP in the cytosol. 2-Phospho-4-(cytidine 5'-diphospho)-2-C-methyl-D-erythritol CMP-lyase (cyclizing) (EC 4.6.1.12), encoded by CDA96587.1.
- 2 H+ + 2-C-methyl-D-erythritol2-4-cyclodiphosphate + 2 Reducedferredoxin -> H2O + 1-Hydroxy-2-methyl-2-butenyl 4-diphosphate + 2 Oxidizedferredoxin in the cytosol. (E)-4-hydroxy-3-methylbut-2-en-1-yl-diphosphate:oxidized ferredoxinoxidoreductase (hydrating) (EC 1.17.7.1), no gene assigned.
- 1-Hydroxy-2-methyl-2-butenyl 4-diphosphate + NADH + H+ -> H2O + NAD + DMAPP in the cytosol. 1-hydroxy-2-methyl-2-(E)-butenyl 4-diphosphate reductase (dmpp) (EC 1.17.1.2), encoded by CDA93066.1.
- Isopentenyldiphosphate <-> DMAPP in the cytosol. Isopentenyl-diphosphate delta3-delta2-isomerase (EC 5.3.3.2), encoded by CDA94891.1.
- Isopentenyldiphosphate + DMAPP -> Geranyldiphosphate + PPi + H+ in the cytosol. Dimethylallyl-diphosphate:isopentenyl-diphosphate (EC 2.5.1.1), no gene assigned.
- Isopentenyldiphosphate + Geranyldiphosphate -> PPi + H+ + Farnesyldiphosphate in the cytosol. Geranyl-diphosphate:isopentenyl-diphosphate geranyltrans-transferase (EC 2.5.1.10), no gene assigned.
- Isopentenyldiphosphate + Farnesyldiphosphate -> Geranylgeranyl diphosphate + PPi + H+ in the cytosol. trans,trans-Farnesyl-diphosphate:isopentenyl-diphosphate farnesyltranstransferase (EC 2.5.1.29), encoded by CDA96170.1.
- 4 Isopentenyldiphosphate + Farnesyldiphosphate -> 4 PPi + 4 H+ + all-trans-Heptaprenyl diphosphate in the cytosol. (2E,6E)-farnesyl-diphosphate:isopentenyl-diphosphate farnesyltranstransferase (adding 4 isopentenyl units) (EC 2.5.1.30), no gene assigned.
- NADPH + H+ + 1-Hydroxy-2-methyl-2-butenyl 4-diphosphate -> H2O + NADP + Isopentenyldiphosphate in the cytosol. isopentenyl-diphosphate:NAD(P)+ oxidoreductase (EC 1.17.1.2), encoded by CDA93066.1.
- 7 Isopentenyldiphosphate + trans,trans,cis-Geranylgeranyl diphosphate -> 7 PPi + 7 H+ + Bactoprenyl diphosphate in the cytosol. (2E,6E)-farnesyl-diphosphate:isopentenyl-diphosphate cistransferase (adding 8 isopentenyl units) (EC 2.5.1.31), no gene assigned.

Genes: CDA96170.1, CDA94963.1, CDA94891.1, CDA96587.1, CDA93066.1, CDA95319.1